A KEGG organism pathway
Organism: Blochmannia endosymbiont of Colobopsis nipponica (Prokaryotes > Bacteria > Enterobacteria > Blochmanniella)
Projected from a reference pathway through KEGG orthologs, so not all of it need apply to this organism.

[Reaction sequence 1]
(1) Sulfate => Adenylyl sulfate. ATP + Sulfate <=> Diphosphate + Adenylyl sulfate (R00529, EC 2.7.7.4). Catalysed by sulfate adenylyltransferase subunit 1: cysN (GN160_01390); sulfate adenylyltransferase subunit 2: cysD (GN160_01395).
(2) Adenylyl sulfate => 3'-Phosphoadenylyl sulfate. ATP + Adenylyl sulfate <=> ADP + 3'-Phosphoadenylyl sulfate (R00509, EC 2.7.1.25). Catalysed by adenylylsulfate kinase: cysC (GN160_01385).
(3) 3'-Phosphoadenylyl sulfate => Sulfite. Thioredoxin + 3'-Phosphoadenylyl sulfate <=> Thioredoxin disulfide + Sulfite + Adenosine 3',5'-bisphosphate (R02021, EC 1.8.4.8). Catalysed by phosphoadenosine phosphosulfate reductase: GN160_01405.
(4) Sulfite => Hydrogen sulfide. Hydrogen sulfide + 3 NADP+ + 3 H2O <=> Sulfite + 3 NADPH + 3 H+ (R00858, EC 1.8.1.2). Catalysed by sulfite reductase (NADPH) flavoprotein alpha-component: cysJ (GN160_01415); sulfite reductase (NADPH) hemoprotein beta-component: cysI (GN160_01410).

[Further reactions]
Hydrogen sulfide => L-Cysteine. O-Acetyl-L-serine + Hydrogen sulfide <=> L-Cysteine + Acetate (R00897, EC 2.5.1.47). Catalysed by cysteine synthase: cysK (GN160_02975).

This pathway is Sulfur cycle - Blochmannia endosymbiont of Colobopsis nipponica.
KEGG pathway bec01320
Class: Pathway map

[Modules complete in this genome]
Cysteine biosynthesis, serine => cysteine (M00021)
Assimilatory sulfate reduction, sulfate => H2S (M00176)
